One subsystem of pcSecKmarx_NG (edkerk/pcSecYeastSpecies), a genome-scale metabolic model of an organism or community that the file does not name: 21501 reactions and 269 genes (part 97 of 104).
The model file names no subsystems; reactions are grouped by the subsystem or pathway that their identifiers have in BiGG, VMH, KEGG or MetaCyc, so a group may be only a fragment of its pathway.

reaction | equation | compartment | EC | gene rule | PMID
symport: H+, L-alanine [e]=>[c] | H+ [extracellular] + L-alanine [extracellular] -> H+ [cytoplasm] + L-alanine [cytoplasm] | several | - | KLMA_10005 | -
antiport: H+ vs L-alanine [e]<=>[c] | H+ [cytoplasm] + L-alanine [extracellular] -> L-alanine [cytoplasm] + H+ [extracellular] | several | - | KLMA_80416 | -
antiport: H+ vs L-alanine [e]<=>[c] | H+ [cytoplasm] + L-alanine [extracellular] -> L-alanine [cytoplasm] + H+ [extracellular] | several | - | KLMA_50233 | -
antiport: H+ vs L-alanine [e]<=>[c] | H+ [cytoplasm] + L-alanine [extracellular] -> L-alanine [cytoplasm] + H+ [extracellular] | several | - | KLMA_50232 | -
antiport: H+ vs L-alanine [e]<=>[c] | H+ [cytoplasm] + L-alanine [extracellular] -> L-alanine [cytoplasm] + H+ [extracellular] | several | - | KLMA_10532 | -
antiport: H+ vs L-alanine [e]<=>[c] | H+ [cytoplasm] + L-alanine [extracellular] -> L-alanine [cytoplasm] + H+ [extracellular] | several | - | KLMA_80174 | -
antiport: H+ vs L-alanine [e]<=>[c] | H+ [cytoplasm] + L-alanine [extracellular] -> L-alanine [cytoplasm] + H+ [extracellular] | several | - | KLMA_40123 | -
antiport: H+ vs L-alanine [e]<=>[c] | H+ [cytoplasm] + L-alanine [extracellular] -> L-alanine [cytoplasm] + H+ [extracellular] | several | - | KLMA_60074 | -
antiport: H+ vs L-alanine [e]<=>[c] | H+ [cytoplasm] + L-alanine [extracellular] -> L-alanine [cytoplasm] + H+ [extracellular] | several | - | KLMA_10789 | -
antiport: H+ vs L-alanine [e]<=>[c] | H+ [cytoplasm] + L-alanine [extracellular] -> L-alanine [cytoplasm] + H+ [extracellular] | several | - | KLMA_10394 | -
antiport: H+ vs L-alanine [e]<=>[c] | H+ [cytoplasm] + L-alanine [extracellular] -> L-alanine [cytoplasm] + H+ [extracellular] | several | - | KLMA_10071 | -
antiport: H+ vs L-alanine [e]<=>[c] | H+ [cytoplasm] + L-alanine [extracellular] -> L-alanine [cytoplasm] + H+ [extracellular] | several | - | KLMA_80054 | -
antiport: H+ vs L-alanine [e]<=>[c] | H+ [cytoplasm] + L-alanine [extracellular] -> L-alanine [cytoplasm] + H+ [extracellular] | several | - | KLMA_20366 | -
antiport: H+ vs L-alanine [e]<=>[c] | H+ [cytoplasm] + L-alanine [extracellular] -> L-alanine [cytoplasm] + H+ [extracellular] | several | - | KLMA_30073 | -
symport: H+, L-arabinose [e]<=>[c] | H+ [extracellular] + L-arabinose [extracellular] -> H+ [cytoplasm] + L-arabinose [cytoplasm] | several | - | KLMA_50362 | -
symport: H+, L-arabinose [e]<=>[c] | H+ [cytoplasm] + L-arabinose [cytoplasm] -> H+ [extracellular] + L-arabinose [extracellular] | several | - | KLMA_50362 | -
symport: H+, L-arabinose [e]<=>[c] | H+ [extracellular] + L-arabinose [extracellular] -> H+ [cytoplasm] + L-arabinose [cytoplasm] | several | - | KLMA_20402 | -
symport: H+, L-arabinose [e]<=>[c] | H+ [cytoplasm] + L-arabinose [cytoplasm] -> H+ [extracellular] + L-arabinose [extracellular] | several | - | KLMA_20402 | -
symport: H+, L-arabinose [e]<=>[c] | H+ [extracellular] + L-arabinose [extracellular] -> H+ [cytoplasm] + L-arabinose [cytoplasm] | several | - | KLMA_20580 | -
symport: H+, L-arabinose [e]<=>[c] | H+ [cytoplasm] + L-arabinose [cytoplasm] -> H+ [extracellular] + L-arabinose [extracellular] | several | - | KLMA_20580 | -
symport: H+, L-arabinose [e]<=>[c] | H+ [extracellular] + L-arabinose [extracellular] -> H+ [cytoplasm] + L-arabinose [cytoplasm] | several | - | KLMA_70050 | -
symport: H+, L-arabinose [e]<=>[c] | H+ [cytoplasm] + L-arabinose [cytoplasm] -> H+ [extracellular] + L-arabinose [extracellular] | several | - | KLMA_70050 | -
symport: H+, L-arabinose [e]<=>[c] | H+ [extracellular] + L-arabinose [extracellular] -> H+ [cytoplasm] + L-arabinose [cytoplasm] | several | - | KLMA_20830 | -
symport: H+, L-arabinose [e]<=>[c] | H+ [cytoplasm] + L-arabinose [cytoplasm] -> H+ [extracellular] + L-arabinose [extracellular] | several | - | KLMA_20830 | -
symport: H+, L-arabinose [e]<=>[c] | H+ [extracellular] + L-arabinose [extracellular] -> H+ [cytoplasm] + L-arabinose [cytoplasm] | several | - | KLMA_30010 | -
symport: H+, L-arabinose [e]<=>[c] | H+ [cytoplasm] + L-arabinose [cytoplasm] -> H+ [extracellular] + L-arabinose [extracellular] | several | - | KLMA_30010 | -
symport: H+, L-arabinose [e]<=>[c] | H+ [extracellular] + L-arabinose [extracellular] -> H+ [cytoplasm] + L-arabinose [cytoplasm] | several | - | KLMA_30728 | -
symport: H+, L-arabinose [e]<=>[c] | H+ [cytoplasm] + L-arabinose [cytoplasm] -> H+ [extracellular] + L-arabinose [extracellular] | several | - | KLMA_30728 | -
symport: H+, L-arabinose [e]<=>[c] | H+ [extracellular] + L-arabinose [extracellular] -> H+ [cytoplasm] + L-arabinose [cytoplasm] | several | - | KLMA_80005 | -
symport: H+, L-arabinose [e]<=>[c] | H+ [cytoplasm] + L-arabinose [cytoplasm] -> H+ [extracellular] + L-arabinose [extracellular] | several | - | KLMA_80005 | -
symport: H+, L-arabinose [e]<=>[c] | H+ [extracellular] + L-arabinose [extracellular] -> H+ [cytoplasm] + L-arabinose [cytoplasm] | several | - | KLMA_20638 | -
symport: H+, L-arabinose [e]<=>[c] | H+ [cytoplasm] + L-arabinose [cytoplasm] -> H+ [extracellular] + L-arabinose [extracellular] | several | - | KLMA_20638 | -
symport: H+, L-arabinose [e]<=>[c] | H+ [extracellular] + L-arabinose [extracellular] -> H+ [cytoplasm] + L-arabinose [cytoplasm] | several | - | KLMA_50363 | -
symport: H+, L-arabinose [e]<=>[c] | H+ [cytoplasm] + L-arabinose [cytoplasm] -> H+ [extracellular] + L-arabinose [extracellular] | several | - | KLMA_50363 | -
symport: H+, L-arabinose [e]<=>[c] | H+ [extracellular] + L-arabinose [extracellular] -> H+ [cytoplasm] + L-arabinose [cytoplasm] | several | - | KLMA_10545 | -
symport: H+, L-arabinose [e]<=>[c] | H+ [cytoplasm] + L-arabinose [cytoplasm] -> H+ [extracellular] + L-arabinose [extracellular] | several | - | KLMA_10545 | -
symport: H+, L-arabinose [e]<=>[c] | H+ [extracellular] + L-arabinose [extracellular] -> H+ [cytoplasm] + L-arabinose [cytoplasm] | several | - | KLMA_50364 | -
symport: H+, L-arabinose [e]<=>[c] | H+ [cytoplasm] + L-arabinose [cytoplasm] -> H+ [extracellular] + L-arabinose [extracellular] | several | - | KLMA_50364 | -
symport: H+, L-arabinose [e]<=>[c] | H+ [extracellular] + L-arabinose [extracellular] -> H+ [cytoplasm] + L-arabinose [cytoplasm] | several | - | KLMA_60507 | -
symport: H+, L-arabinose [e]<=>[c] | H+ [cytoplasm] + L-arabinose [cytoplasm] -> H+ [extracellular] + L-arabinose [extracellular] | several | - | KLMA_60507 | -
symport: H+, L-arabinose [e]<=>[c] | H+ [extracellular] + L-arabinose [extracellular] -> H+ [cytoplasm] + L-arabinose [cytoplasm] | several | - | KLMA_30607 | -
symport: H+, L-arabinose [e]<=>[c] | H+ [cytoplasm] + L-arabinose [cytoplasm] -> H+ [extracellular] + L-arabinose [extracellular] | several | - | KLMA_30607 | -
symport: H+, L-arabinose [e]<=>[c] | H+ [extracellular] + L-arabinose [extracellular] -> H+ [cytoplasm] + L-arabinose [cytoplasm] | several | - | KLMA_60180 | -
symport: H+, L-arabinose [e]<=>[c] | H+ [cytoplasm] + L-arabinose [cytoplasm] -> H+ [extracellular] + L-arabinose [extracellular] | several | - | KLMA_60180 | -
symport: H+, L-arabinose [e]<=>[c] | H+ [extracellular] + L-arabinose [extracellular] -> H+ [cytoplasm] + L-arabinose [cytoplasm] | several | - | KLMA_70145 | -
symport: H+, L-arabinose [e]<=>[c] | H+ [cytoplasm] + L-arabinose [cytoplasm] -> H+ [extracellular] + L-arabinose [extracellular] | several | - | KLMA_70145 | -
symport: H+, L-arabinose [e]<=>[c] | H+ [extracellular] + L-arabinose [extracellular] -> H+ [cytoplasm] + L-arabinose [cytoplasm] | several | - | KLMA_80101 | -
symport: H+, L-arabinose [e]<=>[c] | H+ [cytoplasm] + L-arabinose [cytoplasm] -> H+ [extracellular] + L-arabinose [extracellular] | several | - | KLMA_80101 | -
symport: H+, L-arabinose [e]<=>[c] | H+ [extracellular] + L-arabinose [extracellular] -> H+ [cytoplasm] + L-arabinose [cytoplasm] | several | - | KLMA_10546 | -
symport: H+, L-arabinose [e]<=>[c] | H+ [cytoplasm] + L-arabinose [cytoplasm] -> H+ [extracellular] + L-arabinose [extracellular] | several | - | KLMA_10546 | -
symport: H+, L-arabinose [e]<=>[c] | H+ [extracellular] + L-arabinose [extracellular] -> H+ [cytoplasm] + L-arabinose [cytoplasm] | several | - | KLMA_10547 | -
symport: H+, L-arabinose [e]<=>[c] | H+ [cytoplasm] + L-arabinose [cytoplasm] -> H+ [extracellular] + L-arabinose [extracellular] | several | - | KLMA_10547 | -
symport: H+, L-arabinose [e]<=>[c] | H+ [extracellular] + L-arabinose [extracellular] -> H+ [cytoplasm] + L-arabinose [cytoplasm] | several | - | KLMA_50032 | -
symport: H+, L-arabinose [e]<=>[c] | H+ [cytoplasm] + L-arabinose [cytoplasm] -> H+ [extracellular] + L-arabinose [extracellular] | several | - | KLMA_50032 | -
symport: H+, L-arabinose [e]<=>[c] | H+ [extracellular] + L-arabinose [extracellular] -> H+ [cytoplasm] + L-arabinose [cytoplasm] | several | - | KLMA_80389 | -
symport: H+, L-arabinose [e]<=>[c] | H+ [cytoplasm] + L-arabinose [cytoplasm] -> H+ [extracellular] + L-arabinose [extracellular] | several | - | KLMA_80389 | -
symport: H+, L-arabinose [e]<=>[c] | H+ [extracellular] + L-arabinose [extracellular] -> H+ [cytoplasm] + L-arabinose [cytoplasm] | several | - | KLMA_70003 | -
symport: H+, L-arabinose [e]<=>[c] | H+ [cytoplasm] + L-arabinose [cytoplasm] -> H+ [extracellular] + L-arabinose [extracellular] | several | - | KLMA_70003 | -
symport: H+, L-arabinose [e]<=>[c] | H+ [extracellular] + L-arabinose [extracellular] -> H+ [cytoplasm] + L-arabinose [cytoplasm] | several | - | KLMA_80273 | -
symport: H+, L-arabinose [e]<=>[c] | H+ [cytoplasm] + L-arabinose [cytoplasm] -> H+ [extracellular] + L-arabinose [extracellular] | several | - | KLMA_80273 | -
symport: H+, L-arabinose [e]<=>[c] | H+ [extracellular] + L-arabinose [extracellular] -> H+ [cytoplasm] + L-arabinose [cytoplasm] | several | - | KLMA_50360 | -
symport: H+, L-arabinose [e]<=>[c] | H+ [cytoplasm] + L-arabinose [cytoplasm] -> H+ [extracellular] + L-arabinose [extracellular] | several | - | KLMA_50360 | -
symport: H+, L-arabinose [e]<=>[c] | H+ [extracellular] + L-arabinose [extracellular] -> H+ [cytoplasm] + L-arabinose [cytoplasm] | several | - | KLMA_50361 | -
symport: H+, L-arabinose [e]<=>[c] | H+ [cytoplasm] + L-arabinose [cytoplasm] -> H+ [extracellular] + L-arabinose [extracellular] | several | - | KLMA_50361 | -
symport: H+, L-aspartate [e]=>[c] | H+ [extracellular] + L-aspartate [extracellular] -> H+ [cytoplasm] + L-aspartate [cytoplasm] | several | - | KLMA_10102 | -
antiport: H+ vs L-aspartate [e]<=>[c] | L-aspartate [cytoplasm] + H+ [extracellular] -> H+ [cytoplasm] + L-aspartate [extracellular] | several | - | KLMA_80174 | -
symport: H+, L-aspartate [e]=>[c] | H+ [extracellular] + L-aspartate [extracellular] -> H+ [cytoplasm] + L-aspartate [cytoplasm] | several | - | KLMA_70152 | -
antiport: H+ vs L-aspartate [e]<=>[c] | L-aspartate [cytoplasm] + H+ [extracellular] -> H+ [cytoplasm] + L-aspartate [extracellular] | several | - | KLMA_10789 | -
symport: H+, L-aspartate [e]=>[c] | H+ [extracellular] + L-aspartate [extracellular] -> H+ [cytoplasm] + L-aspartate [cytoplasm] | several | - | KLMA_80122 | -
antiport: H+ vs L-aspartate [e]<=>[c] | L-aspartate [cytoplasm] + H+ [extracellular] -> H+ [cytoplasm] + L-aspartate [extracellular] | several | - | KLMA_20366 | -
antiport: H+ vs L-aspartate [e]<=>[c] | H+ [cytoplasm] + L-aspartate [extracellular] -> L-aspartate [cytoplasm] + H+ [extracellular] | several | - | KLMA_80174 | -
antiport: H+ vs L-aspartate [e]<=>[c] | L-aspartate [cytoplasm] + H+ [extracellular] -> H+ [cytoplasm] + L-aspartate [extracellular] | several | - | KLMA_30073 | -
antiport: H+ vs L-aspartate [e]<=>[c] | H+ [cytoplasm] + L-aspartate [extracellular] -> L-aspartate [cytoplasm] + H+ [extracellular] | several | - | KLMA_10789 | -
antiport: H+ vs L-aspartate [e]<=>[c] | L-aspartate [cytoplasm] + H+ [extracellular] -> H+ [cytoplasm] + L-aspartate [extracellular] | several | - | KLMA_80416 | -
antiport: H+ vs L-aspartate [e]<=>[c] | H+ [cytoplasm] + L-aspartate [extracellular] -> L-aspartate [cytoplasm] + H+ [extracellular] | several | - | KLMA_20366 | -
antiport: H+ vs L-aspartate [e]<=>[c] | L-aspartate [cytoplasm] + H+ [extracellular] -> H+ [cytoplasm] + L-aspartate [extracellular] | several | - | KLMA_50233 | -
antiport: H+ vs L-aspartate [e]<=>[c] | H+ [cytoplasm] + L-aspartate [extracellular] -> L-aspartate [cytoplasm] + H+ [extracellular] | several | - | KLMA_30073 | -
diffusion: L-aspartate [c]=>[e] | L-aspartate [cytoplasm] -> L-aspartate [extracellular] | several | - | KLMA_40152 | -
antiport: H+ vs L-aspartate [e]<=>[c] | H+ [cytoplasm] + L-aspartate [extracellular] -> L-aspartate [cytoplasm] + H+ [extracellular] | several | - | KLMA_80416 | -
diffusion: L-aspartate [c]=>[e] | L-aspartate [cytoplasm] -> L-aspartate [extracellular] | several | - | KLMA_10689 | -
antiport: H+ vs L-aspartate [e]<=>[c] | H+ [cytoplasm] + L-aspartate [extracellular] -> L-aspartate [cytoplasm] + H+ [extracellular] | several | - | KLMA_50233 | -
diffusion: L-aspartate [c]=>[e] | L-aspartate [cytoplasm] -> L-aspartate [extracellular] | several | - | KLMA_50112 | -
diffusion: L-aspartate [e]<=>[c] | L-aspartate [extracellular] -> L-aspartate [cytoplasm] | several | - | KLMA_20691 | -
diffusion: L-aspartate [c]=>[e] | L-aspartate [cytoplasm] -> L-aspartate [extracellular] | several | - | KLMA_70218 | -
diffusion: L-aspartate [e]<=>[c] | L-aspartate [extracellular] -> L-aspartate [cytoplasm] | several | - | KLMA_60040 | -
diffusion: L-aspartate [c]=>[e] | L-aspartate [cytoplasm] -> L-aspartate [extracellular] | several | - | KLMA_10527 | -
diffusion: L-aspartate [e]<=>[c] | L-aspartate [extracellular] -> L-aspartate [cytoplasm] | several | - | KLMA_20459 | -
diffusion: L-aspartate [c]=>[e] | L-aspartate [cytoplasm] -> L-aspartate [extracellular] | several | - | KLMA_80235 | -
diffusion: L-aspartate [e]<=>[c] | L-aspartate [extracellular] -> L-aspartate [cytoplasm] | several | - | KLMA_80367 | -
diffusion: L-aspartate [e]<=>[c] | L-aspartate [cytoplasm] -> L-aspartate [extracellular] | several | - | KLMA_20691 | -
diffusion: L-aspartate [e]<=>[c] | L-aspartate [extracellular] -> L-aspartate [cytoplasm] | several | - | KLMA_50592 | -
diffusion: L-aspartate [e]<=>[c] | L-aspartate [cytoplasm] -> L-aspartate [extracellular] | several | - | KLMA_60040 | -
diffusion: L-aspartate [e]<=>[c] | L-aspartate [extracellular] -> L-aspartate [cytoplasm] | several | - | KLMA_10712 | -
diffusion: L-aspartate [e]<=>[c] | L-aspartate [cytoplasm] -> L-aspartate [extracellular] | several | - | KLMA_20459 | -
diffusion: L-aspartate [e]<=>[c] | L-aspartate [extracellular] -> L-aspartate [cytoplasm] | several | - | KLMA_50274 | -
diffusion: L-aspartate [e]<=>[c] | L-aspartate [cytoplasm] -> L-aspartate [extracellular] | several | - | KLMA_80367 | -
diffusion: L-aspartate [e]<=>[c] | L-aspartate [cytoplasm] -> L-aspartate [extracellular] | several | - | KLMA_50592 | -
diffusion: L-aspartate [e]<=>[c] | L-aspartate [cytoplasm] -> L-aspartate [extracellular] | several | - | KLMA_10712 | -
diffusion: L-aspartate [e]<=>[c] | L-aspartate [cytoplasm] -> L-aspartate [extracellular] | several | - | KLMA_50274 | -
diffusion: L-aspartate [m]<=>[c] | L-aspartate [cytoplasm] -> L-aspartate [mitochondrion] | several | - | KLMA_60040 | -
diffusion: L-aspartate [m]<=>[c] | L-aspartate [mitochondrion] -> L-aspartate [cytoplasm] | several | - | KLMA_60040 | -
diffusion: L-aspartate [m]=>[c] | L-aspartate [mitochondrion] -> L-aspartate [cytoplasm] | several | - | KLMA_30208 | -
symport: H+, L-isoleucine [e]=>[c] | H+ [extracellular] + L-isoleucine [extracellular] -> H+ [cytoplasm] + L-isoleucine [cytoplasm] | several | - | KLMA_20681 | -
antiport: H+ vs L-isoleucine [e]<=>[c] | L-isoleucine [cytoplasm] + H+ [extracellular] -> H+ [cytoplasm] + L-isoleucine [extracellular] | several | - | KLMA_10532 | -
symport: H+, L-isoleucine [e]=>[c] | H+ [extracellular] + L-isoleucine [extracellular] -> H+ [cytoplasm] + L-isoleucine [cytoplasm] | several | - | KLMA_60557 | -
antiport: H+ vs L-isoleucine [e]<=>[c] | L-isoleucine [cytoplasm] + H+ [extracellular] -> H+ [cytoplasm] + L-isoleucine [extracellular] | several | - | KLMA_40123 | -
antiport: H+ vs L-isoleucine [e]<=>[c] | H+ [cytoplasm] + L-isoleucine [extracellular] -> L-isoleucine [cytoplasm] + H+ [extracellular] | several | - | KLMA_10532 | -
antiport: H+ vs L-isoleucine [e]<=>[c] | L-isoleucine [cytoplasm] + H+ [extracellular] -> H+ [cytoplasm] + L-isoleucine [extracellular] | several | - | KLMA_60074 | -
antiport: H+ vs L-isoleucine [e]<=>[c] | H+ [cytoplasm] + L-isoleucine [extracellular] -> L-isoleucine [cytoplasm] + H+ [extracellular] | several | - | KLMA_40123 | -
antiport: H+ vs L-isoleucine [e]<=>[c] | L-isoleucine [cytoplasm] + H+ [extracellular] -> H+ [cytoplasm] + L-isoleucine [extracellular] | several | - | KLMA_10394 | -
antiport: H+ vs L-isoleucine [e]<=>[c] | H+ [cytoplasm] + L-isoleucine [extracellular] -> L-isoleucine [cytoplasm] + H+ [extracellular] | several | - | KLMA_60074 | -
antiport: H+ vs L-isoleucine [e]<=>[c] | L-isoleucine [cytoplasm] + H+ [extracellular] -> H+ [cytoplasm] + L-isoleucine [extracellular] | several | - | KLMA_10071 | -
antiport: H+ vs L-isoleucine [e]<=>[c] | H+ [cytoplasm] + L-isoleucine [extracellular] -> L-isoleucine [cytoplasm] + H+ [extracellular] | several | - | KLMA_10394 | -
antiport: H+ vs L-isoleucine [e]<=>[c] | L-isoleucine [cytoplasm] + H+ [extracellular] -> H+ [cytoplasm] + L-isoleucine [extracellular] | several | - | KLMA_80054 | -
antiport: H+ vs L-isoleucine [e]<=>[c] | H+ [cytoplasm] + L-isoleucine [extracellular] -> L-isoleucine [cytoplasm] + H+ [extracellular] | several | - | KLMA_10071 | -
antiport: H+ vs L-isoleucine [e]<=>[c] | L-isoleucine [cytoplasm] + H+ [extracellular] -> H+ [cytoplasm] + L-isoleucine [extracellular] | several | - | KLMA_20366 | -
antiport: H+ vs L-isoleucine [e]<=>[c] | H+ [cytoplasm] + L-isoleucine [extracellular] -> L-isoleucine [cytoplasm] + H+ [extracellular] | several | - | KLMA_80054 | -
antiport: H+ vs L-isoleucine [e]<=>[c] | L-isoleucine [cytoplasm] + H+ [extracellular] -> H+ [cytoplasm] + L-isoleucine [extracellular] | several | - | KLMA_30073 | -
antiport: H+ vs L-isoleucine [e]<=>[c] | H+ [cytoplasm] + L-isoleucine [extracellular] -> L-isoleucine [cytoplasm] + H+ [extracellular] | several | - | KLMA_20366 | -
antiport: H+ vs L-isoleucine [e]<=>[c] | L-isoleucine [cytoplasm] + H+ [extracellular] -> H+ [cytoplasm] + L-isoleucine [extracellular] | several | - | KLMA_80416 | -
antiport: H+ vs L-isoleucine [e]<=>[c] | H+ [cytoplasm] + L-isoleucine [extracellular] -> L-isoleucine [cytoplasm] + H+ [extracellular] | several | - | KLMA_30073 | -
antiport: H+ vs L-isoleucine [e]<=>[c] | L-isoleucine [cytoplasm] + H+ [extracellular] -> H+ [cytoplasm] + L-isoleucine [extracellular] | several | - | KLMA_50232 | -
antiport: H+ vs L-isoleucine [e]<=>[c] | H+ [cytoplasm] + L-isoleucine [extracellular] -> L-isoleucine [cytoplasm] + H+ [extracellular] | several | - | KLMA_80416 | -
diffusion: L-isoleucine [e]<=>[c] | L-isoleucine [cytoplasm] -> L-isoleucine [extracellular] | several | - | KLMA_10311 | -
antiport: H+ vs L-isoleucine [e]<=>[c] | H+ [cytoplasm] + L-isoleucine [extracellular] -> L-isoleucine [cytoplasm] + H+ [extracellular] | several | - | KLMA_50232 | -
diffusion: L-isoleucine [e]<=>[c] | L-isoleucine [extracellular] -> L-isoleucine [cytoplasm] | several | - | KLMA_10311 | -
symport: H+, L-leucine [e]=>[c] | H+ [extracellular] + L-leucine [extracellular] -> H+ [cytoplasm] + L-leucine [cytoplasm] | several | - | KLMA_50040 | -
antiport: H+ vs L-leucine [e]<=>[c] | L-leucine [cytoplasm] + H+ [extracellular] -> H+ [cytoplasm] + L-leucine [extracellular] | several | - | KLMA_10532 | -
symport: H+, L-leucine [e]=>[c] | H+ [extracellular] + L-leucine [extracellular] -> H+ [cytoplasm] + L-leucine [cytoplasm] | several | - | KLMA_10005 | -
antiport: H+ vs L-leucine [e]<=>[c] | L-leucine [cytoplasm] + H+ [extracellular] -> H+ [cytoplasm] + L-leucine [extracellular] | several | - | KLMA_40123 | -
symport: H+, L-leucine [e]=>[c] | H+ [extracellular] + L-leucine [extracellular] -> H+ [cytoplasm] + L-leucine [cytoplasm] | several | - | KLMA_20833 | -
antiport: H+ vs L-leucine [e]<=>[c] | L-leucine [cytoplasm] + H+ [extracellular] -> H+ [cytoplasm] + L-leucine [extracellular] | several | - | KLMA_60074 | -
symport: H+, L-leucine [e]=>[c] | H+ [extracellular] + L-leucine [extracellular] -> H+ [cytoplasm] + L-leucine [cytoplasm] | several | - | KLMA_50637 | -
antiport: H+ vs L-leucine [e]<=>[c] | L-leucine [cytoplasm] + H+ [extracellular] -> H+ [cytoplasm] + L-leucine [extracellular] | several | - | KLMA_10394 | -
symport: H+, L-leucine [e]=>[c] | H+ [extracellular] + L-leucine [extracellular] -> H+ [cytoplasm] + L-leucine [cytoplasm] | several | - | KLMA_10106 | -
antiport: H+ vs L-leucine [e]<=>[c] | L-leucine [cytoplasm] + H+ [extracellular] -> H+ [cytoplasm] + L-leucine [extracellular] | several | - | KLMA_10071 | -
symport: H+, L-leucine [e]=>[c] | H+ [extracellular] + L-leucine [extracellular] -> H+ [cytoplasm] + L-leucine [cytoplasm] | several | - | KLMA_60074 | -
antiport: H+ vs L-leucine [e]<=>[c] | L-leucine [cytoplasm] + H+ [extracellular] -> H+ [cytoplasm] + L-leucine [extracellular] | several | - | KLMA_80054 | -
symport: H+, L-leucine [e]=>[c] | H+ [extracellular] + L-leucine [extracellular] -> H+ [cytoplasm] + L-leucine [cytoplasm] | several | - | KLMA_10394 | -
antiport: H+ vs L-leucine [e]<=>[c] | L-leucine [cytoplasm] + H+ [extracellular] -> H+ [cytoplasm] + L-leucine [extracellular] | several | - | KLMA_20366 | -
symport: H+, L-leucine [e]=>[c] | H+ [extracellular] + L-leucine [extracellular] -> H+ [cytoplasm] + L-leucine [cytoplasm] | several | - | KLMA_10071 | -
antiport: H+ vs L-leucine [e]<=>[c] | L-leucine [cytoplasm] + H+ [extracellular] -> H+ [cytoplasm] + L-leucine [extracellular] | several | - | KLMA_30073 | -
symport: H+, L-leucine [e]=>[c] | H+ [extracellular] + L-leucine [extracellular] -> H+ [cytoplasm] + L-leucine [cytoplasm] | several | - | KLMA_80054 | -
antiport: H+ vs L-leucine [e]<=>[c] | L-leucine [cytoplasm] + H+ [extracellular] -> H+ [cytoplasm] + L-leucine [extracellular] | several | - | KLMA_80416 | -
symport: H+, L-leucine [e]=>[c] | H+ [extracellular] + L-leucine [extracellular] -> H+ [cytoplasm] + L-leucine [cytoplasm] | several | - | KLMA_30509 | -
antiport: H+ vs L-leucine [e]<=>[c] | L-leucine [cytoplasm] + H+ [extracellular] -> H+ [cytoplasm] + L-leucine [extracellular] | several | - | KLMA_50232 | -
symport: H+, L-leucine [e]=>[c] | H+ [extracellular] + L-leucine [extracellular] -> H+ [cytoplasm] + L-leucine [cytoplasm] | several | - | KLMA_10107 | -
diffusion: L-leucine [e]<=>[c] | L-leucine [cytoplasm] -> L-leucine [extracellular] | several | - | KLMA_10053 | -
symport: H+, L-leucine [e]=>[c] | H+ [extracellular] + L-leucine [extracellular] -> H+ [cytoplasm] + L-leucine [cytoplasm] | several | - | KLMA_70214 | -
symport: H+, L-leucine [e]=>[c] | H+ [extracellular] + L-leucine [extracellular] -> H+ [cytoplasm] + L-leucine [cytoplasm] | several | - | KLMA_30073 | -
symport: H+, L-leucine [e]=>[c] | H+ [extracellular] + L-leucine [extracellular] -> H+ [cytoplasm] + L-leucine [cytoplasm] | several | - | KLMA_80416 | -
symport: H+, L-leucine [e]=>[c] | H+ [extracellular] + L-leucine [extracellular] -> H+ [cytoplasm] + L-leucine [cytoplasm] | several | - | KLMA_30017 | -
symport: H+, L-leucine [e]=>[c] | H+ [extracellular] + L-leucine [extracellular] -> H+ [cytoplasm] + L-leucine [cytoplasm] | several | - | KLMA_60221 | -
symport: H+, L-leucine [e]=>[c] | H+ [extracellular] + L-leucine [extracellular] -> H+ [cytoplasm] + L-leucine [cytoplasm] | several | - | KLMA_50232 | -
symport: H+, L-leucine [e]=>[c] | H+ [extracellular] + L-leucine [extracellular] -> H+ [cytoplasm] + L-leucine [cytoplasm] | several | - | KLMA_30352 | -
symport: H+, L-leucine [e]=>[c] | H+ [extracellular] + L-leucine [extracellular] -> H+ [cytoplasm] + L-leucine [cytoplasm] | several | - | KLMA_50507 | -
symport: H+, L-leucine [e]=>[c] | H+ [extracellular] + L-leucine [extracellular] -> H+ [cytoplasm] + L-leucine [cytoplasm] | several | - | KLMA_10532 | -
symport: H+, L-leucine [e]=>[c] | H+ [extracellular] + L-leucine [extracellular] -> H+ [cytoplasm] + L-leucine [cytoplasm] | several | - | KLMA_10386 | -
symport: H+, L-leucine [e]=>[c] | H+ [extracellular] + L-leucine [extracellular] -> H+ [cytoplasm] + L-leucine [cytoplasm] | several | - | KLMA_70384 | -
symport: H+, L-leucine [e]=>[c] | H+ [extracellular] + L-leucine [extracellular] -> H+ [cytoplasm] + L-leucine [cytoplasm] | several | - | KLMA_20681 | -
symport: H+, L-leucine [e]=>[c] | H+ [extracellular] + L-leucine [extracellular] -> H+ [cytoplasm] + L-leucine [cytoplasm] | several | - | KLMA_80006 | -
symport: H+, L-leucine [e]=>[c] | H+ [extracellular] + L-leucine [extracellular] -> H+ [cytoplasm] + L-leucine [cytoplasm] | several | - | KLMA_80007 | -
symport: H+, L-leucine [e]=>[c] | H+ [extracellular] + L-leucine [extracellular] -> H+ [cytoplasm] + L-leucine [cytoplasm] | several | - | KLMA_60557 | -
symport: H+, L-leucine [e]=>[c] | H+ [extracellular] + L-leucine [extracellular] -> H+ [cytoplasm] + L-leucine [cytoplasm] | several | - | KLMA_10102 | -
symport: H+, L-leucine [e]=>[c] | H+ [extracellular] + L-leucine [extracellular] -> H+ [cytoplasm] + L-leucine [cytoplasm] | several | - | KLMA_70424 | -
symport: H+, L-leucine [e]=>[c] | H+ [extracellular] + L-leucine [extracellular] -> H+ [cytoplasm] + L-leucine [cytoplasm] | several | - | KLMA_80233 | -
symport: H+, L-leucine [e]=>[c] | H+ [extracellular] + L-leucine [extracellular] -> H+ [cytoplasm] + L-leucine [cytoplasm] | several | - | KLMA_70152 | -
symport: H+, L-leucine [e]=>[c] | H+ [extracellular] + L-leucine [extracellular] -> H+ [cytoplasm] + L-leucine [cytoplasm] | several | - | KLMA_80122 | -
symport: H+, L-leucine [e]=>[c] | H+ [extracellular] + L-leucine [extracellular] -> H+ [cytoplasm] + L-leucine [cytoplasm] | several | - | KLMA_40123 | -
antiport: H+ vs L-leucine [e]<=>[c] | H+ [cytoplasm] + L-leucine [extracellular] -> L-leucine [cytoplasm] + H+ [extracellular] | several | - | KLMA_10532 | -
antiport: H+ vs L-leucine [e]<=>[c] | H+ [cytoplasm] + L-leucine [extracellular] -> L-leucine [cytoplasm] + H+ [extracellular] | several | - | KLMA_40123 | -
antiport: H+ vs L-leucine [e]<=>[c] | H+ [cytoplasm] + L-leucine [extracellular] -> L-leucine [cytoplasm] + H+ [extracellular] | several | - | KLMA_60074 | -
antiport: H+ vs L-leucine [e]<=>[c] | H+ [cytoplasm] + L-leucine [extracellular] -> L-leucine [cytoplasm] + H+ [extracellular] | several | - | KLMA_10394 | -
antiport: H+ vs L-leucine [e]<=>[c] | H+ [cytoplasm] + L-leucine [extracellular] -> L-leucine [cytoplasm] + H+ [extracellular] | several | - | KLMA_10071 | -
antiport: H+ vs L-leucine [e]<=>[c] | H+ [cytoplasm] + L-leucine [extracellular] -> L-leucine [cytoplasm] + H+ [extracellular] | several | - | KLMA_80054 | -
antiport: H+ vs L-leucine [e]<=>[c] | H+ [cytoplasm] + L-leucine [extracellular] -> L-leucine [cytoplasm] + H+ [extracellular] | several | - | KLMA_20366 | -
antiport: H+ vs L-leucine [e]<=>[c] | H+ [cytoplasm] + L-leucine [extracellular] -> L-leucine [cytoplasm] + H+ [extracellular] | several | - | KLMA_30073 | -
antiport: H+ vs L-leucine [e]<=>[c] | H+ [cytoplasm] + L-leucine [extracellular] -> L-leucine [cytoplasm] + H+ [extracellular] | several | - | KLMA_80416 | -
antiport: H+ vs L-leucine [e]<=>[c] | H+ [cytoplasm] + L-leucine [extracellular] -> L-leucine [cytoplasm] + H+ [extracellular] | several | - | KLMA_50232 | -
diffusion: L-leucine [e]<=>[c] | L-leucine [extracellular] -> L-leucine [cytoplasm] | several | - | KLMA_10053 | -
symport: H+, lactose [e]<=>[c] | H+ [extracellular] + lactose [extracellular] -> H+ [cytoplasm] + lactose [cytoplasm] | several | - | KLMA_50362 | -
symport: H+, lactose [e]<=>[c] | H+ [cytoplasm] + lactose [cytoplasm] -> H+ [extracellular] + lactose [extracellular] | several | - | KLMA_50362 | -
symport: H+, lactose [e]<=>[c] | H+ [extracellular] + lactose [extracellular] -> H+ [cytoplasm] + lactose [cytoplasm] | several | - | KLMA_20580 | -
symport: H+, lactose [e]<=>[c] | H+ [cytoplasm] + lactose [cytoplasm] -> H+ [extracellular] + lactose [extracellular] | several | - | KLMA_20580 | -
symport: H+, lactose [e]<=>[c] | H+ [extracellular] + lactose [extracellular] -> H+ [cytoplasm] + lactose [cytoplasm] | several | - | KLMA_20830 | -
symport: H+, lactose [e]<=>[c] | H+ [cytoplasm] + lactose [cytoplasm] -> H+ [extracellular] + lactose [extracellular] | several | - | KLMA_20830 | -
symport: H+, lactose [e]<=>[c] | H+ [extracellular] + lactose [extracellular] -> H+ [cytoplasm] + lactose [cytoplasm] | several | - | KLMA_30010 | -
symport: H+, lactose [e]<=>[c] | H+ [cytoplasm] + lactose [cytoplasm] -> H+ [extracellular] + lactose [extracellular] | several | - | KLMA_30010 | -
symport: H+, lactose [e]<=>[c] | H+ [extracellular] + lactose [extracellular] -> H+ [cytoplasm] + lactose [cytoplasm] | several | - | KLMA_30728 | -
symport: H+, lactose [e]<=>[c] | H+ [cytoplasm] + lactose [cytoplasm] -> H+ [extracellular] + lactose [extracellular] | several | - | KLMA_30728 | -
symport: H+, lactose [e]<=>[c] | H+ [extracellular] + lactose [extracellular] -> H+ [cytoplasm] + lactose [cytoplasm] | several | - | KLMA_80005 | -
symport: H+, lactose [e]<=>[c] | H+ [cytoplasm] + lactose [cytoplasm] -> H+ [extracellular] + lactose [extracellular] | several | - | KLMA_80005 | -
symport: H+, lactose [e]<=>[c] | H+ [extracellular] + lactose [extracellular] -> H+ [cytoplasm] + lactose [cytoplasm] | several | - | KLMA_20638 | -
symport: H+, lactose [e]<=>[c] | H+ [cytoplasm] + lactose [cytoplasm] -> H+ [extracellular] + lactose [extracellular] | several | - | KLMA_20638 | -
symport: H+, lactose [e]<=>[c] | H+ [extracellular] + lactose [extracellular] -> H+ [cytoplasm] + lactose [cytoplasm] | several | - | KLMA_50363 | -
symport: H+, lactose [e]<=>[c] | H+ [cytoplasm] + lactose [cytoplasm] -> H+ [extracellular] + lactose [extracellular] | several | - | KLMA_50363 | -
symport: H+, lactose [e]<=>[c] | H+ [extracellular] + lactose [extracellular] -> H+ [cytoplasm] + lactose [cytoplasm] | several | - | KLMA_50364 | -
symport: H+, lactose [e]<=>[c] | H+ [cytoplasm] + lactose [cytoplasm] -> H+ [extracellular] + lactose [extracellular] | several | - | KLMA_50364 | -
symport: H+, lactose [e]<=>[c] | H+ [extracellular] + lactose [extracellular] -> H+ [cytoplasm] + lactose [cytoplasm] | several | - | KLMA_60507 | -
symport: H+, lactose [e]<=>[c] | H+ [cytoplasm] + lactose [cytoplasm] -> H+ [extracellular] + lactose [extracellular] | several | - | KLMA_60507 | -
symport: H+, lactose [e]<=>[c] | H+ [extracellular] + lactose [extracellular] -> H+ [cytoplasm] + lactose [cytoplasm] | several | - | KLMA_10545 | -
symport: H+, lactose [e]<=>[c] | H+ [cytoplasm] + lactose [cytoplasm] -> H+ [extracellular] + lactose [extracellular] | several | - | KLMA_10545 | -
symport: H+, lactose [e]<=>[c] | H+ [extracellular] + lactose [extracellular] -> H+ [cytoplasm] + lactose [cytoplasm] | several | - | KLMA_30607 | -
symport: H+, lactose [e]<=>[c] | H+ [cytoplasm] + lactose [cytoplasm] -> H+ [extracellular] + lactose [extracellular] | several | - | KLMA_30607 | -
symport: H+, lactose [e]<=>[c] | H+ [extracellular] + lactose [extracellular] -> H+ [cytoplasm] + lactose [cytoplasm] | several | - | KLMA_60180 | -
symport: H+, lactose [e]<=>[c] | H+ [cytoplasm] + lactose [cytoplasm] -> H+ [extracellular] + lactose [extracellular] | several | - | KLMA_60180 | -
symport: H+, lactose [e]<=>[c] | H+ [extracellular] + lactose [extracellular] -> H+ [cytoplasm] + lactose [cytoplasm] | several | - | KLMA_70145 | -
symport: H+, lactose [e]<=>[c] | H+ [cytoplasm] + lactose [cytoplasm] -> H+ [extracellular] + lactose [extracellular] | several | - | KLMA_70145 | -
symport: H+, lactose [e]<=>[c] | H+ [extracellular] + lactose [extracellular] -> H+ [cytoplasm] + lactose [cytoplasm] | several | - | KLMA_80101 | -
symport: H+, lactose [e]<=>[c] | H+ [cytoplasm] + lactose [cytoplasm] -> H+ [extracellular] + lactose [extracellular] | several | - | KLMA_80101 | -
symport: H+, lactose [e]<=>[c] | H+ [extracellular] + lactose [extracellular] -> H+ [cytoplasm] + lactose [cytoplasm] | several | - | KLMA_10546 | -
symport: H+, lactose [e]<=>[c] | H+ [cytoplasm] + lactose [cytoplasm] -> H+ [extracellular] + lactose [extracellular] | several | - | KLMA_10546 | -
symport: H+, lactose [e]<=>[c] | H+ [extracellular] + lactose [extracellular] -> H+ [cytoplasm] + lactose [cytoplasm] | several | - | KLMA_10547 | -
symport: H+, lactose [e]<=>[c] | H+ [cytoplasm] + lactose [cytoplasm] -> H+ [extracellular] + lactose [extracellular] | several | - | KLMA_10547 | -
symport: H+, lactose [e]<=>[c] | H+ [extracellular] + lactose [extracellular] -> H+ [cytoplasm] + lactose [cytoplasm] | several | - | KLMA_50032 | -
symport: H+, lactose [e]<=>[c] | H+ [cytoplasm] + lactose [cytoplasm] -> H+ [extracellular] + lactose [extracellular] | several | - | KLMA_50032 | -
symport: H+, lactose [e]<=>[c] | H+ [extracellular] + lactose [extracellular] -> H+ [cytoplasm] + lactose [cytoplasm] | several | - | KLMA_80389 | -
symport: H+, lactose [e]<=>[c] | H+ [cytoplasm] + lactose [cytoplasm] -> H+ [extracellular] + lactose [extracellular] | several | - | KLMA_80389 | -
symport: H+, lactose [e]<=>[c] | H+ [extracellular] + lactose [extracellular] -> H+ [cytoplasm] + lactose [cytoplasm] | several | - | KLMA_70003 | -
symport: H+, lactose [e]<=>[c] | H+ [cytoplasm] + lactose [cytoplasm] -> H+ [extracellular] + lactose [extracellular] | several | - | KLMA_70003 | -
symport: H+, lactose [e]<=>[c] | H+ [extracellular] + lactose [extracellular] -> H+ [cytoplasm] + lactose [cytoplasm] | several | - | KLMA_80273 | -
symport: H+, lactose [e]<=>[c] | H+ [cytoplasm] + lactose [cytoplasm] -> H+ [extracellular] + lactose [extracellular] | several | - | KLMA_80273 | -
symport: H+, lactose [e]<=>[c] | H+ [extracellular] + lactose [extracellular] -> H+ [cytoplasm] + lactose [cytoplasm] | several | - | KLMA_50360 | -
symport: H+, lactose [e]<=>[c] | H+ [cytoplasm] + lactose [cytoplasm] -> H+ [extracellular] + lactose [extracellular] | several | - | KLMA_50360 | -
symport: H+, lactose [e]<=>[c] | H+ [extracellular] + lactose [extracellular] -> H+ [cytoplasm] + lactose [cytoplasm] | several | - | KLMA_50361 | -
symport: H+, lactose [e]<=>[c] | H+ [cytoplasm] + lactose [cytoplasm] -> H+ [extracellular] + lactose [extracellular] | several | - | KLMA_50361 | -
symport: H+, maltose [e]<=>[c] | H+ [extracellular] + maltose [extracellular] -> H+ [cytoplasm] + maltose [cytoplasm] | several | - | KLMA_50362 | -
symport: H+, maltose [e]<=>[c] | H+ [cytoplasm] + maltose [cytoplasm] -> H+ [extracellular] + maltose [extracellular] | several | - | KLMA_50362 | -
symport: H+, maltose [e]<=>[c] | H+ [extracellular] + maltose [extracellular] -> H+ [cytoplasm] + maltose [cytoplasm] | several | - | KLMA_20580 | -
symport: H+, maltose [e]<=>[c] | H+ [cytoplasm] + maltose [cytoplasm] -> H+ [extracellular] + maltose [extracellular] | several | - | KLMA_20580 | -
symport: H+, maltose [e]<=>[c] | H+ [extracellular] + maltose [extracellular] -> H+ [cytoplasm] + maltose [cytoplasm] | several | - | KLMA_20830 | -
symport: H+, maltose [e]<=>[c] | H+ [cytoplasm] + maltose [cytoplasm] -> H+ [extracellular] + maltose [extracellular] | several | - | KLMA_20830 | -
symport: H+, maltose [e]<=>[c] | H+ [extracellular] + maltose [extracellular] -> H+ [cytoplasm] + maltose [cytoplasm] | several | - | KLMA_30010 | -
symport: H+, maltose [e]<=>[c] | H+ [cytoplasm] + maltose [cytoplasm] -> H+ [extracellular] + maltose [extracellular] | several | - | KLMA_30010 | -
symport: H+, maltose [e]<=>[c] | H+ [extracellular] + maltose [extracellular] -> H+ [cytoplasm] + maltose [cytoplasm] | several | - | KLMA_30728 | -
symport: H+, maltose [e]<=>[c] | H+ [cytoplasm] + maltose [cytoplasm] -> H+ [extracellular] + maltose [extracellular] | several | - | KLMA_30728 | -
symport: H+, maltose [e]<=>[c] | H+ [extracellular] + maltose [extracellular] -> H+ [cytoplasm] + maltose [cytoplasm] | several | - | KLMA_80005 | -
symport: H+, maltose [e]<=>[c] | H+ [cytoplasm] + maltose [cytoplasm] -> H+ [extracellular] + maltose [extracellular] | several | - | KLMA_80005 | -
symport: H+, maltose [e]<=>[c] | H+ [extracellular] + maltose [extracellular] -> H+ [cytoplasm] + maltose [cytoplasm] | several | - | KLMA_20638 | -
symport: H+, maltose [e]<=>[c] | H+ [cytoplasm] + maltose [cytoplasm] -> H+ [extracellular] + maltose [extracellular] | several | - | KLMA_20638 | -
symport: H+, maltose [e]<=>[c] | H+ [extracellular] + maltose [extracellular] -> H+ [cytoplasm] + maltose [cytoplasm] | several | - | KLMA_50363 | -
symport: H+, maltose [e]<=>[c] | H+ [cytoplasm] + maltose [cytoplasm] -> H+ [extracellular] + maltose [extracellular] | several | - | KLMA_50363 | -
symport: H+, maltose [e]<=>[c] | H+ [extracellular] + maltose [extracellular] -> H+ [cytoplasm] + maltose [cytoplasm] | several | - | KLMA_50364 | -
symport: H+, maltose [e]<=>[c] | H+ [cytoplasm] + maltose [cytoplasm] -> H+ [extracellular] + maltose [extracellular] | several | - | KLMA_50364 | -
symport: H+, maltose [e]<=>[c] | H+ [extracellular] + maltose [extracellular] -> H+ [cytoplasm] + maltose [cytoplasm] | several | - | KLMA_60507 | -
symport: H+, maltose [e]<=>[c] | H+ [cytoplasm] + maltose [cytoplasm] -> H+ [extracellular] + maltose [extracellular] | several | - | KLMA_60507 | -
symport: H+, maltose [e]<=>[c] | H+ [extracellular] + maltose [extracellular] -> H+ [cytoplasm] + maltose [cytoplasm] | several | - | KLMA_10545 | -

Subsystem: Transport